Vitamin B12 and protoheme metabolism in an organism or community that the file does not name
Subsystem of SRR9222356.asm1 (Gibbons-Lab/2021_microbiome_course_data), a genome-scale metabolic model of an organism or community that the file does not name. It holds 3 reactions and 3 genes.
The model file names no subsystems; reactions are grouped by the subsystem or pathway that their identifiers have in BiGG, VMH, KEGG or MetaCyc, so a group may be only a fragment of its pathway.

1. GDOCBIK
   Adenosyl cobinamide + GTP ⇌ Adenosyl cobinamide phosphate + GDP + H+  (cytosol)
   Genes: k79_55_55

2. SAMU3
   S-Adenosyl-L-methionine + 7 H+ + Uroporphyrinogen III → S-Adenosyl-L-homocysteine + Precorrin-1  (cytosol)
   Genes: k79_67_5 or k79_67_7

3. ALMPC
   S-Adenosyl-L-methionine + Precorrin-1 → S-Adenosyl-L-homocysteine + Dihydrosirohydrochlorin + 8 H+  (cytosol)
   Genes: k79_67_5